# Cardiolipin Biosynthesis CL(12:0/i-15:0/17:0/i-24:0) (SMP0193921)

Organism: Homo sapiens
Category: Metabolite Pathway / Metabolic

## Summary
Cardiolipin (CL) is an important component of the inner mitochondrial membrane where it constitutes about 20% of the total lipid composition. It is essential for the optimal function of numerous enzymes that are involved in mitochondrial energy metabolism (Wikipedia). Cardiolipin biosynthesis occurs mainly in the mitochondria, but there also exists an alternative synthesis route for CDP-diacylglycerol that takes place in the endoplasmic reticulum. This second route may supplement this pathway. All membrane-localized enzymes are coloured dark green in the image. First, dihydroxyacetone phosphate (or glycerone phosphate) from glycolysis is used by the cytosolic enzyme glycerol-3-phosphate dehydrogenase [NAD(+)] to synthesize sn-glycerol 3-phosphate. Second, the mitochondrial outer membrane enzyme glycerol-3-phosphate acyltransferase esterifies an acyl-group to the sn-1 position of sn-glycerol 3-phosphate to form 1-acyl-sn-glycerol 3-phosphate (lysophosphatidic acid or LPA). Third, the enzyme 1-acyl-sn-glycerol-3-phosphate acyltransferase converts LPA into phosphatidic acid (PA or 1,2-diacyl-sn-glycerol 3-phosphate) by esterifying an acyl-group to the sn-2 position of the glycerol backbone. PA is then transferred to the inner mitochondrial membrane to continue cardiolipin synthesis. Fourth, magnesium-dependent phosphatidate cytidylyltransferase catalyzes the conversion of PA into CDP-diacylglycerol. Fifth, CDP-diacylglycerol--glycerol-3-phosphate 3-phosphatidyltransferase synthesizes phosphatidylglycerophosphate (PGP). Sixth, phosphatidylglycerophosphatase and protein-tyrosine phosphatase dephosphorylates PGP to form phosphatidylglycerol (PG). Last, cardiolipin synthase catalyzes the synthesis of cardiolipin by transferring a phosphatidyl group from a second CDP-diacylglycerol to PG. It requires a divalent metal cation cofactor.

## References
PMID 16678169, PMID 21173190, PMID 22409430, PMID 18238778, PMID 16460752, PMID 24549054, PMID 7772607, PMID 14702039, PMID 17974005